One subsystem of iJNP4SB_ME (SBGlab/PET2PHA), a genome-scale metabolic model of Pseudomonas putida KT2440: 14 reactions and 14 genes.

reaction | equation | compartment | EC | gene rule | PMID
4 amino 4 deoxychorismate synthase | chorismate + L_Glutamine => L_Glutamate + 4 amino 4 deoxychorismate | cytosol | 2.6.1.85 | PP_2329 | -
4 aminobenzoate synthase | 4 amino 4 deoxychorismate => H + Pyruvate + 4_Aminobenzoate | cytosol | 4.1.3.38 | PP_1917 | -
dihydropteroate synthase | 4_Aminobenzoate + 2 Amino 4 hydroxy 6 hydroxymethyl 7 8 dihydropteridine => H2O + Dihydropteroate | cytosol | - | PP_4717 | -
dihydrofolate synthase | ATP + L_Glutamate + Dihydropteroate => ADP + H + Phosphate + 7 8 Dihydrofolate | cytosol | 6.3.2.12, 6.3.2.17 | PP_1997 | -
dihydrofolate reductase | H + Nicotinamide adenine dinucleotide phosphate reduced + 7 8 Dihydrofolate <=> NADP+ + 5 6 7 8 Tetrahydrofolate | cytosol | 1.5.1.3 | PP_5132 | -
dihydropteroate synthase | 4_Aminobenzoate + 2 Amino 4 hydroxy 6 hydroxymethyl 7 8 dihydropteridine diphosphate => Diphosphate + Dihydropteroate | cytosol | 2.5.1.15 | PP_4717 | -
GTP cyclohydrolase I | H2O + GTP => H + Formate + 2 Amino 4 hydroxy 6 erythro 1 2 3 trihydroxypropyl dihydropteridine triphosphate | cytosol | 3.5.4.16 | PP_2512 or PP_1823 or PP_3324 | -
Dihydroneopterin triphosphate pyrophosphatase | H2O + 2 Amino 4 hydroxy 6 erythro 1 2 3 trihydroxypropyl dihydropteridine triphosphate => H + Diphosphate + Dihydroneopterin_monophosphate | cytosol | 3.6.1.67 | - | -
Dihydroneopterin monophosphate dephosphorylase | H2O + Dihydroneopterin_monophosphate => Phosphate + Dihydroneopterin | cytosol | 3.6.1, 3.6.1.- | - | -
dihydroneopterin aldolase | Dihydroneopterin => 2 Amino 4 hydroxy 6 hydroxymethyl 7 8 dihydropteridine + Glycolaldehyde | cytosol | - | PP_0392 | -
2 amino 4 hydroxy 6 hydroxymethyldihydropteridine diphosphokinase | ATP + 2 Amino 4 hydroxy 6 hydroxymethyl 7 8 dihydropteridine => H + AMP + 2 Amino 4 hydroxy 6 hydroxymethyl 7 8 dihydropteridine diphosphate | cytosol | - | PP_4698 or PP_0393 | -
Glycolaldehyde dehydrogenase | H2O + NAD+ + Glycolaldehyde => 2 H + Nicotinamide adenine dinucleotide reduced + Glycolate | cytosol | 1.2.1.21 | PP_2680 or PP_0545 | -
Dihydroneopterin epimerase | Dihydroneopterin <=> Dihydromonapterin | cytosol | - | PP_0392 | -
Dihydromonapterin reductase | H + Nicotinamide adenine dinucleotide phosphate reduced + Dihydromonapterin => NADP+ + Tetrahydromonapterin | cytosol | - | PP_4632 | -

Subsystem: Cofactor and Prosthetic Group Biosynthesis Folate Biosynthesis